1_base (AuReMe/MeneVal): L-arginine degradation II (AST pathway)
Organism: an organism or community that the file does not name
5 reactions and 5 genes.

1. Arginine N-succinyltransferase
   succinyl-CoA + L-arginine => H+ + N2-succinyl-L-arginine + CoA  (cytosol)
   Genes: c2147

2. Succinylarginine dihydrolase
   2 H+ + N2-succinyl-L-arginine + 2 H2O => CO2 + 2 ammonium + N2-succinyl-L-ornithine  (cytosol)
   Genes: c2145

3. Succinylornithine transaminase
   N2-succinyl-L-ornithine + 2-oxoglutarate <=> L-glutamate + N2-succinyl-L-glutamate 5-semialdehyde  (cytosol)
   Genes: c2148

4. Succinylglutamic semialdehyde dehydrogenase
   N2-succinyl-L-glutamate 5-semialdehyde + NAD+ + H2O => N2-succinylglutamate + NADH + 2 H+  (cytosol)
   Genes: c2146

5. Succinylglutamate desuccinylase
   N2-succinylglutamate + H2O => L-glutamate + succinate  (cytosol)
   Genes: c2144

Genes: c2147, c2145, c2146, c2144, c2148